folate transformations II in an organism or community that the file does not name
Subsystem of output_orthofinder_from_UTI89 (PaulineGHG/aucomana), a genome-scale metabolic model of an organism or community that the file does not name. It holds 9 reactions and 11 genes.

reaction | equation | compartment | EC | gene rule | PMID
hypothetical protein YgfA | a (6S)-5-formyltetrahydrofolate + ATP → a 5,10-methenyltetrahydrofolate + ADP + phosphate | cytosol | - | ECIAI1_3031 | -
5,10-methylene-tetrahydrofolate dehydrogenase; 5,10-methylene-tetrahydrofolate cyclohydrolase | a 5,10-methenyltetrahydrofolate + H2O ⇌ an N10-formyltetrahydrofolate + H+ | cytosol | - | ECIAI1_0531 | -
5,10-methylene-tetrahydrofolate dehydrogenase; 5,10-methylene-tetrahydrofolate cyclohydrolase | a 5,10-methylenetetrahydrofolate + NADP+ ⇌ a 5,10-methenyltetrahydrofolate + NADPH | cytosol | - | ECIAI1_0531 | -
regulator for metE and MetH | L-homocysteine + a 5-methyltetrahydrofolate → L-methionine + a tetrahydrofolate | cytosol | - | (ECIAI1_4241) or (ECIAI1_4023) | -
hypothetical protein YegO | formate + a tetrahydrofolate + ATP → phosphate + an N10-formyltetrahydrofolate + ADP | cytosol | - | ECIAI1_2152 | -
decarboxylating glycine dehydrogenase | glycine + a tetrahydrofolate + NAD+ ⇌ a 5,10-methylenetetrahydrofolate + ammonium + CO2 + NADH | cytosol | - | (ECIAI1_3022) or (ECIAI1_3023) | -
serine hydroxymethyltransferase | L-serine + a tetrahydrofolate ⇌ a 5,10-methylenetetrahydrofolate + glycine + H2O | cytosol | - | ECIAI1_2604 | -
thymidylate synthetase | a 5,10-methylenetetrahydrofolate + dUMP → dTMP + a 7,8-dihydrofolate | cytosol | - | (ECIAI1_2935) or (ECIAI1_4041) | -
dihydrofolate reductase | a 7,8-dihydrofolate + NADPH + H+ → a tetrahydrofolate + NADP+ | cytosol | - | ECIAI1_0050 | -